Transport, Inner Membrane in Staphylococcus equorum KS1039
Subsystem of EMBL GEMs Staphylococcus equorum KS1039, a genome-scale metabolic model of Staphylococcus equorum KS1039. It holds 64 reactions and 28 genes.
The model file names no subsystems; reactions are grouped by the subsystem or pathway that their identifiers have in BiGG, VMH, KEGG or MetaCyc, so a group may be only a fragment of its pathway.

1. 1,2 diacylglycerol transport via flipping (periplasm to cytoplasm, n-C12:0)
   1,2-Diacyl-sn-glycerol (didodecanoyl, n-C12:0) [periplasm] -> 1,2-Diacyl-sn-glycerol (didodecanoyl, n-C12:0) [cytosol]

2. 1,2 diacylglycerol transport via flipping (periplasm to cytoplasm, n-C14:1)
   1,2-Diacyl-sn-glycerol (ditetradec-7-enoyl, n-C14:1) [periplasm] -> 1,2-Diacyl-sn-glycerol (ditetradec-7-enoyl, n-C14:1) [cytosol]

3. 1,2 diacylglycerol transport via flipping (periplasm to cytoplasm, n-C18:0)
   1,2-Diacyl-sn-glycerol (dioctadecanoyl, n-C18:0) [periplasm] -> 1,2-Diacyl-sn-glycerol (dioctadecanoyl, n-C18:0) [cytosol]

4. 2-Acyl-sn-glycero-3-phosphatidate (n-C12:0) transporter via facilitated diffusion (periplasm)
   2-dodecanoyl-sn-glycerol 3-phosphate [periplasm] -> 2-dodecanoyl-sn-glycerol 3-phosphate [cytosol]

5. 2-Acyl-sn-glycero-3-phosphoethanolamine (n-C12:0) transporter via facilitated diffusion (periplasm)
   2-Acyl-sn-glycero-3-phosphoethanolamine (n-C12:0) [periplasm] -> 2-Acyl-sn-glycero-3-phosphoethanolamine (n-C12:0) [cytosol]

6. 2-Acyl-sn-glycero-3-phosphoethanolamine (n-C14:0) transporter via facilitated diffusion (periplasm)
   2-Acyl-sn-glycero-3-phosphoethanolamine (n-C14:0) [periplasm] -> 2-Acyl-sn-glycero-3-phosphoethanolamine (n-C14:0) [cytosol]

7. 2-Acyl-sn-glycero-3-phosphoethanolamine (n-C14:1) transporter via facilitated diffusion (periplasm)
   2-Acyl-sn-glycero-3-phosphoethanolamine (n-C14:1) [periplasm] -> 2-Acyl-sn-glycero-3-phosphoethanolamine (n-C14:1) [cytosol]

8. 2-Acyl-sn-glycero-3-phosphoethanolamine (n-C16:0) transporter via facilitated diffusion (periplasm)
   2-Acyl-sn-glycero-3-phosphoethanolamine (n-C16:0) [periplasm] -> 2-Acyl-sn-glycero-3-phosphoethanolamine (n-C16:0) [cytosol]

9. 2-Acyl-sn-glycero-3-phosphoethanolamine (n-C16:1) transporter via facilitated diffusion (periplasm)
   2-Acyl-sn-glycero-3-phosphoethanolamine (n-C16:1) [periplasm] -> 2-Acyl-sn-glycero-3-phosphoethanolamine (n-C16:1) [cytosol]

10. 2-Acyl-sn-glycero-3-phosphoethanolamine (n-C18:0) transporter via facilitated diffusion (periplasm)
   2-Acyl-sn-glycero-3-phosphoethanolamine (n-C18:0) [periplasm] -> 2-Acyl-sn-glycero-3-phosphoethanolamine (n-C18:0) [cytosol]

11. 2-Acyl-sn-glycero-3-phosphoethanolamine (n-C18:1) transporter via facilitated diffusion (periplasm)
   2-Acyl-sn-glycero-3-phosphoethanolamine (n-C18:1) [periplasm] -> 2-Acyl-sn-glycero-3-phosphoethanolamine (n-C18:1) [cytosol]

12. 2-Acyl-sn-glycero-3-phosphoglycerol (n-C18:0) transporter via facilitated diffusion (periplasm)
   2-Acyl-sn-glycero-3-phosphoglycerol (n-C18:0) [periplasm] -> 2-Acyl-sn-glycero-3-phosphoglycerol (n-C18:0) [cytosol]

13. 3OXOADPt LPAREN pp RPAREN
   H+ [periplasm] + 3-Oxoadipate [periplasm] <-> H+ [cytosol] + 3-Oxoadipate [cytosol]

14. 4 hydroxyphenylacetate transport in via proton symport periplasm
   H+ [periplasm] + 4-Hydroxyphenylacetate [periplasm] -> H+ [cytosol] + 4-Hydroxyphenylacetate [cytosol]
   Genes: WP_056936036.1

15. N-acetylmuramate transport via PEP:Pyr PTS (periplasm)
   Phosphoenolpyruvate [cytosol] + N-Acetylmuramate [periplasm] -> N-acetylmuramate 6-phosphate [cytosol] + Pyruvate [cytosol]

16. Adenosine transport in via proton symport (periplasm)
   Adenosine [periplasm] + H+ [periplasm] <-> Adenosine [cytosol] + H+ [cytosol]

17. L-alanine transport in via proton symport (periplasm)
   L-Alanine [periplasm] + H+ [periplasm] -> L-Alanine [cytosol] + H+ [cytosol]
   Genes: WP_002506892.1

18. L-arabinose transport via proton antiport (periplasm)
   L-Arabinose [cytosol] + H+ [periplasm] -> H+ [cytosol] + L-Arabinose [periplasm]
   Genes: WP_002512079.1 or WP_056935155.1

19. L-aspartate transport in via proton symport (periplasm)
   L-Aspartate [periplasm] + H+ [periplasm] -> L-Aspartate [cytosol] + H+ [cytosol]
   Genes: WP_002507241.1

20. Beta-alanine transport in via proton symport (periplasm)
   Beta-Alanine [periplasm] + H+ [periplasm] -> Beta-Alanine [cytosol] + H+ [cytosol]
   Genes: WP_002506892.1

21. Butanesulfonate transport via ABC system (periplasm)
   ATP [cytosol] + H2O [cytosol] + Butanesulfonate [periplasm] -> ADP [cytosol] + Butanesulfonate [cytosol] + H+ [cytosol] + Phosphate [cytosol]
   Genes: WP_002506761.1 and WP_056935883.1 and WP_056935884.1

22. Benzoate transport in via proton symport (periplasm)
   H+ [periplasm] + Benzoate [periplasm] -> H+ [cytosol] + Benzoate [cytosol]
   Genes: WP_056935964.1

23. Catechol transport via diffusion   periplasm
   Catechol [periplasm] <-> Catechol [cytosol]

24. CITt kt
   Citrate [periplasm] + H+ [periplasm] -> Citrate [cytosol] + H+ [cytosol]
   Genes: I6I25_RS08225

25. Cobalt transport out via proton antiporter (periplasm)
   Co2+ [cytosol] + H+ [periplasm] + Potassium [periplasm] -> H+ [cytosol] + Potassium [cytosol] + Co2+ [periplasm]

26. L-carnitine outward transport (H+ antiport)
   L-Carnitine [periplasm] + H+ [periplasm] <-> L-Carnitine [cytosol] + H+ [cytosol]

27. D-alanine transport in via proton symport (periplasm)
   D-Alanine [periplasm] + H+ [periplasm] -> D-Alanine [cytosol] + H+ [cytosol]
   Genes: WP_002506892.1

28. D-arabinose transport via proton antiport (periplasm)
   H+ [periplasm] + D Arabinose [cytosol] -> H+ [cytosol] + D Arabinose [periplasm]
   Genes: ccpA or WP_002512079.1 or WP_056935155.1

29. D-serine transport in via proton symport (periplasm)
   H+ [periplasm] + D-Serine [periplasm] -> H+ [cytosol] + D-Serine [cytosol]
   Genes: WP_002506892.1

30. Ferrioxamine B fe transport via ABC system periplasm
   ATP [cytosol] + H2O [cytosol] + Ferrioxamine-B-fe [periplasm] -> ADP [cytosol] + H+ [cytosol] + Phosphate [cytosol] + Ferrioxamine-B-fe [cytosol]

31. Ferrioxamine B facilitated transport periplasm
   Ferrioxamine-B [periplasm] <-> Ferrioxamine-B [cytosol]

32. D-fructuronate transport via proton symport, reversible (periplasm)
   D-Fructuronate [periplasm] + H+ [periplasm] <-> D-Fructuronate [cytosol] + H+ [cytosol]
   Genes: WP_002506542.1

33. Sn-glycerol-3-phosphoethanolamine transport via ABC system (periplasm)
   ATP [cytosol] + H2O [cytosol] + Sn-Glycero-3-phospho-1-inositol [periplasm] -> ADP [cytosol] + Sn-Glycero-3-phospho-1-inositol [cytosol] + H+ [cytosol] + Phosphate [cytosol]

34. D-gluconate transport via proton symport, reversible (periplasm)
   D-Gluconate [periplasm] + H+ [periplasm] <-> D-Gluconate [cytosol] + H+ [cytosol]
   Genes: WP_002506542.1 or I6I25_RS12660

35. D-glucuronate transport via proton symport, reversible (periplasm)
   D-Glucuronate [periplasm] + H+ [periplasm] <-> D-Glucuronate [cytosol] + H+ [cytosol]
   Genes: I6I25_RS12985

36. L-glutamate transport via proton symport, reversible (periplasm)
   L-Glutamate [periplasm] + H+ [periplasm] <-> L-Glutamate [cytosol] + H+ [cytosol]
   Genes: WP_002507241.1

37. Glycolate transport via proton symport, reversible (periplasm)
   Glycolate [periplasm] + H+ [periplasm] <-> Glycolate [cytosol] + H+ [cytosol]
   Genes: WP_002511590.1

38. Glycine transport in via proton symport (periplasm)
   Glycine [periplasm] + H+ [periplasm] -> Glycine [cytosol] + H+ [cytosol]
   Genes: WP_002506892.1

39. Glutathione export via ABC system (cytoplasm to periplasm)
   ATP [cytosol] + Reduced glutathione [cytosol] + H2O [cytosol] -> ADP [cytosol] + H+ [cytosol] + Phosphate [cytosol] + Reduced glutathione [periplasm]
   Genes: WP_056935916.1 or (WP_056935350.1 and WP_056935351.1)

40. H2O transport via diffusion (periplasm)
   H2O [periplasm] <-> H2O [cytosol]
   Genes: none (spontaneous)

41. ICITt kt
   H+ [periplasm] + Isocitrate [periplasm] <-> H+ [cytosol] + Isocitrate [cytosol]
   Genes: I6I25_RS08225

42. L-alanyl-L-glutamate transport in via proton symport (periplasm)
   L-alanine-L-glutamate [periplasm] + H+ [periplasm] -> L-alanine-L-glutamate [cytosol] + H+ [cytosol]
   Genes: WP_002508305.1

43. S-methylmethionine permease (periplasm)
   H+ [periplasm] + S-Methyl-L-methionine [periplasm] -> H+ [cytosol] + S-Methyl-L-methionine [cytosol]
   Genes: WP_056935280.1

44. Methanesulfonate transport via ABC system (periplasm)
   ATP [cytosol] + H2O [cytosol] + Methanesulfonate [periplasm] -> ADP [cytosol] + H+ [cytosol] + Methanesulfonate [cytosol] + Phosphate [cytosol]
   Genes: WP_002506761.1 and WP_056935883.1 and WP_056935884.1

45. Phosphatidate transport via ABC system (n-C12:0, periplasm)
   ATP [cytosol] + H2O [cytosol] + 1,2-didodecanoyl-sn-glycerol 3-phosphate [cytosol] -> ADP [cytosol] + H+ [cytosol] + Phosphate [cytosol] + 1,2-didodecanoyl-sn-glycerol 3-phosphate [periplasm]
   Genes: I6I25_RS03490 or WP_056935345.1

46. Phosphatidate transport via ABC system (n-C14:1, periplasm)
   ATP [cytosol] + H2O [cytosol] + 1,2-ditetradec-7-enoyl-sn-glycerol 3-phosphate [cytosol] -> ADP [cytosol] + H+ [cytosol] + Phosphate [cytosol] + 1,2-ditetradec-7-enoyl-sn-glycerol 3-phosphate [periplasm]
   Genes: I6I25_RS03490 or WP_056935345.1

47. Phosphatidate transport via ABC system (n-C18:0, periplasm)
   ATP [cytosol] + H2O [cytosol] + 1,2-dioctadecanoyl-sn-glycerol 3-phosphate [cytosol] -> ADP [cytosol] + H+ [cytosol] + Phosphate [cytosol] + 1,2-dioctadecanoyl-sn-glycerol 3-phosphate [periplasm]
   Genes: I6I25_RS03490 or WP_056935345.1

48. Phosphatidylethanolamine transport via ABC system (n-C12:0, periplasm)
   ATP [cytosol] + H2O [cytosol] + Phosphatidylethanolamine (didodecanoyl, n-C12:0) [cytosol] -> ADP [cytosol] + H+ [cytosol] + Phosphate [cytosol] + Phosphatidylethanolamine (didodecanoyl, n-C12:0) [periplasm]
   Genes: I6I25_RS03490 or WP_056935277.1 or WP_056935345.1

49. Phosphatidylethanolamine transport via ABC system (n-C14:0, periplasm)
   ATP [cytosol] + H2O [cytosol] + Phosphatidylethanolamine (ditetradecanoyl, n-C14:0) [cytosol] -> ADP [cytosol] + H+ [cytosol] + Phosphate [cytosol] + Phosphatidylethanolamine (ditetradecanoyl, n-C14:0) [periplasm]
   Genes: I6I25_RS03490 or WP_056935345.1

50. Phosphatidylethanolamine transport via ABC system (n-C14:1, periplasm)
   ATP [cytosol] + H2O [cytosol] + Phosphatidylethanolamine (ditetradec-7-enoyl, n-C14:1) [cytosol] -> ADP [cytosol] + H+ [cytosol] + Phosphate [cytosol] + Phosphatidylethanolamine (ditetradec-7-enoyl, n-C14:1) [periplasm]
   Genes: I6I25_RS03490 or WP_056935345.1

51. Phosphatidylethanolamine transport via ABC system (n-C16:0, periplasm)
   ATP [cytosol] + H2O [cytosol] + Phosphatidylethanolamine (dihexadecanoyl, n-C16:0) [cytosol] -> ADP [cytosol] + H+ [cytosol] + Phosphate [cytosol] + Phosphatidylethanolamine (dihexadecanoyl, n-C16:0) [periplasm]
   Genes: I6I25_RS03490 or WP_056935277.1 or WP_056935345.1

52. Phosphatidylethanolamine transport via ABC system (n-C16:1, periplasm)
   ATP [cytosol] + H2O [cytosol] + Phosphatidylethanolamine (dihexadec-9enoyl, n-C16:1) [cytosol] -> ADP [cytosol] + H+ [cytosol] + Phosphate [cytosol] + Phosphatidylethanolamine (dihexadec-9enoyl, n-C16:1) [periplasm]
   Genes: I6I25_RS03490 or WP_056935277.1 or WP_056935345.1

53. Phosphatidylethanolamine transport via ABC system (n-C18:0, periplasm)
   ATP [cytosol] + H2O [cytosol] + Phosphatidylethanolamine (dioctadecanoyl, n-C18:0) [cytosol] -> ADP [cytosol] + H+ [cytosol] + Phosphate [cytosol] + Phosphatidylethanolamine (dioctadecanoyl, n-C18:0) [periplasm]
   Genes: I6I25_RS03490 or WP_056935277.1 or WP_056935345.1

54. Phosphatidylethanolamine transport via ABC system (n-C18:1, periplasm)
   ATP [cytosol] + H2O [cytosol] + Phosphatidylethanolamine (dioctadec-11-enoyl, n-C18:1) [cytosol] -> ADP [cytosol] + H+ [cytosol] + Phosphate [cytosol] + Phosphatidylethanolamine (dioctadec-11-enoyl, n-C18:1) [periplasm]
   Genes: I6I25_RS03490 or WP_056935277.1 or WP_056935345.1

55. Phosphatidylglycerophosphate transport via ABC system (n-C18:0, periplasm)
   ATP [cytosol] + H2O [cytosol] + Phosphatidylglycerophosphate (dioctadecanoyl, n-C18:0) [cytosol] -> ADP [cytosol] + H+ [cytosol] + Phosphate [cytosol] + Phosphatidylglycerophosphate (dioctadecanoyl, n-C18:0) [periplasm]
   Genes: I6I25_RS03490 or WP_056935277.1 or WP_056935345.1

56. L-proline reversible transport via proton symport (periplasm)
   H+ [periplasm] + L-Proline [periplasm] <-> H+ [cytosol] + L-Proline [cytosol]

57. Na+/Proline-L symporter (periplasm)
   Sodium [periplasm] + L-Proline [periplasm] -> Sodium [cytosol] + L-Proline [cytosol]
   Genes: WP_002511531.1

58. Taurine transport via ABC system (periplasm), EC 3.6.3.36
   ATP [cytosol] + H2O [cytosol] + Taurine [periplasm] -> ADP [cytosol] + H+ [cytosol] + Phosphate [cytosol] + Taurine [cytosol]
   Genes: WP_002506761.1 and WP_056935883.1 and WP_056935884.1

59. L-threonine efflux transport via proton antiport (periplasm)
   L-Threonine [cytosol] + H+ [periplasm] -> H+ [cytosol] + L-Threonine [periplasm]
   Genes: I6I25_RS10850

60. D-xylose transport in via proton symport (periplasm)
   H+ [periplasm] + D-Xylose [periplasm] -> H+ [cytosol] + D-Xylose [cytosol]
   Genes: WP_056936034.1

61. Lactose transport via proton aniport (periplasm)
   Lactose [cytosol] + H+ [periplasm] -> H+ [cytosol] + Lactose [periplasm]
   Genes: WP_002508360.1 or WP_002512079.1 or WP_056935155.1

62. Lactose transport via proton symport (periplasm)
   H+ [periplasm] + Lactose [periplasm] <-> H+ [cytosol] + Lactose [cytosol]

63. Melibiose transport in via symport (periplasm)
   H+ [periplasm] + Melibiose [periplasm] -> H+ [cytosol] + Melibiose [cytosol]
   Genes: WP_021338997.1

64. Melibiose transport in via antiport (periplasm)
   Melibiose [cytosol] + H+ [periplasm] -> H+ [cytosol] + Melibiose [periplasm]
   Genes: WP_002512079.1 or WP_056935155.1

Genes: WP_056936036.1, WP_002506892.1, WP_002512079.1, WP_056935155.1, WP_002507241.1, WP_002506761.1, WP_056935883.1, WP_056935884.1, WP_056935964.1, I6I25_RS08225, ccpA, WP_002506542.1, I6I25_RS12660, I6I25_RS12985, WP_002511590.1, WP_056935916.1, WP_056935350.1, WP_056935351.1, WP_002508305.1, WP_002508360.1, WP_021338997.1, WP_056935280.1, I6I25_RS03490, WP_056935345.1, WP_056935277.1, WP_002511531.1, I6I25_RS10850, WP_056936034.1